# Biosynthesis of amino acids - Mannheimia varigena USDA-ARS-USMARC-1296
KEGG pathway mvi01230
Organism: Mannheimia varigena USDA-ARS-USMARC-1296 (Prokaryotes > Bacteria > other Gammaproteobacteria > Mannheimia)
The steps and any description are KEGG's general ones. This genome's genes are matched to them by orthology.
Class: Pathway map

This map presents a modular architecture of the biosynthesis pathways of twenty amino acids, which may be viewed as consisting of the core part and its extensions. The core part is the KEGG module for conversion of three-carbon compounds from glyceraldehyde-3P to pyruvate, together with the pathways around serine and glycine. This KEGG module is the most conserved one in the KEGG MODULE database and is found in almost all the completely sequenced genomes. The extensions are the pathways containing the reaction modules RM001, RM033, RM032, and RM002 for biosynthesis of branched-chain amino acids (left) and basic amino acids (bottom), and the pathways for biosynthesis of histidine and aromatic amino acids (top right). It is interesting to note that the so-called essential amino acids that cannot be synthesized in human and other organisms generally appear in these extensions. Furthermore, the bottom extension of basic amino acids appears to be most divergent containing multiple pathways for lysine biosynthesis and multiple gene sets for arginine biosynthesis.

Valine/isoleucine biosynthesis, pyruvate => valine / 2-oxobutanoate => isoleucine (module M00019, complete in this genome):
1) Pyruvate => (S)-2-Acetolactate. (S)-2-Acetolactate + CO2 <=> 2 Pyruvate (R00226, EC 2.2.1.6). Catalysed by acetolactate synthase I/II/III large subunit: X808_10400, X808_4560; acetolactate synthase I/III small subunit: X808_10390; acetolactate synthase II small subunit: X808_4550.
2) (S)-2-Acetolactate <=> 3-Hydroxy-3-methyl-2-oxobutanoic acid (R05071, EC 1.1.1.86). Catalysed by ketol-acid reductoisomerase: X808_2470.
3) 3-Hydroxy-3-methyl-2-oxobutanoic acid => (R)-2,3-Dihydroxy-3-methylbutanoate. (R)-2,3-Dihydroxy-3-methylbutanoate + NADP+ <=> 3-Hydroxy-3-methyl-2-oxobutanoic acid + NADPH + H+ (R04440, EC 1.1.1.86). Catalysed by ketol-acid reductoisomerase: X808_2470.
  Alternative to steps 2-3: (S)-2-Acetolactate => (R)-2,3-Dihydroxy-3-methylbutanoate. (R)-2,3-Dihydroxy-3-methylbutanoate + NADP+ <=> (S)-2-Acetolactate + NADPH + H+ (R04439, EC 1.1.1.86). Catalysed by ketol-acid reductoisomerase: X808_2470.
4) (R)-2,3-Dihydroxy-3-methylbutanoate => 3-Methyl-2-oxobutanoic acid. (R)-2,3-Dihydroxy-3-methylbutanoate <=> 3-Methyl-2-oxobutanoic acid + H2O (R04441, EC 4.2.1.9). Catalysed by dihydroxy-acid dehydratase: X808_6900.
5) 3-Methyl-2-oxobutanoic acid <=> L-Valine. L-Valine + 2-Oxoglutarate <=> 3-Methyl-2-oxobutanoic acid + L-Glutamate (R01214, EC 2.6.1.42). Catalysed by branched-chain amino acid aminotransferase: X808_5940.
6) New starting compound: 2-Oxobutanoate => (S)-2-Aceto-2-hydroxybutanoate. Pyruvate + 2-Oxobutanoate <=> (S)-2-Aceto-2-hydroxybutanoate + CO2 (R08648, EC 2.2.1.6). Catalysed by acetolactate synthase I/II/III large subunit: X808_10400, X808_4560; acetolactate synthase I/III small subunit: X808_10390; acetolactate synthase II small subunit: X808_4550.
7) (S)-2-Aceto-2-hydroxybutanoate <=> (R)-3-Hydroxy-3-methyl-2-oxopentanoate (R05069, EC 1.1.1.86). Catalysed by ketol-acid reductoisomerase: X808_2470.
8) (R)-3-Hydroxy-3-methyl-2-oxopentanoate => (R)-2,3-Dihydroxy-3-methylpentanoate. (R)-2,3-Dihydroxy-3-methylpentanoate + NADP+ <=> (R)-3-Hydroxy-3-methyl-2-oxopentanoate + NADPH + H+ (R05068, EC 1.1.1.86). Catalysed by ketol-acid reductoisomerase: X808_2470.
9) (R)-2,3-Dihydroxy-3-methylpentanoate => (S)-3-Methyl-2-oxopentanoic acid. (R)-2,3-Dihydroxy-3-methylpentanoate <=> (S)-3-Methyl-2-oxopentanoic acid + H2O (R05070, EC 4.2.1.9). Catalysed by dihydroxy-acid dehydratase: X808_6900.
10) (S)-3-Methyl-2-oxopentanoic acid <=> L-Isoleucine. L-Isoleucine + 2-Oxoglutarate <=> (S)-3-Methyl-2-oxopentanoic acid + L-Glutamate (R02199, EC 2.6.1.42). Catalysed by branched-chain amino acid aminotransferase: X808_5940.

Lysine biosynthesis, succinyl-DAP pathway, aspartate => lysine (module M00016, complete in this genome):
1) L-Aspartate => 4-Phospho-L-aspartate. ATP + L-Aspartate <=> ADP + 4-Phospho-L-aspartate (R00480, EC 2.7.2.4). Catalysed by aspartate kinase: X808_11510; bifunctional aspartokinase / homoserine dehydrogenase 1: X808_15770.
2) 4-Phospho-L-aspartate => L-Aspartate 4-semialdehyde. L-Aspartate 4-semialdehyde + Orthophosphate + NADP+ <=> 4-Phospho-L-aspartate + NADPH + H+ (R02291, EC 1.2.1.11). Catalysed by aspartate-semialdehyde dehydrogenase: X808_13370.
3) L-Aspartate 4-semialdehyde => (2S,4S)-4-Hydroxy-2,3,4,5-tetrahydrodipicolinate. L-Aspartate 4-semialdehyde + Pyruvate <=> (2S,4S)-4-Hydroxy-2,3,4,5-tetrahydrodipicolinate + H2O (R10147, EC 4.3.3.7). Catalysed by 4-hydroxy-tetrahydrodipicolinate synthase: X808_7360.
4) (2S,4S)-4-Hydroxy-2,3,4,5-tetrahydrodipicolinate => 2,3,4,5-Tetrahydrodipicolinate. 2,3,4,5-Tetrahydrodipicolinate + NAD+ + H2O <=> (2S,4S)-4-Hydroxy-2,3,4,5-tetrahydrodipicolinate + NADH + H+ (R04198, EC 1.17.1.8). Catalysed by 4-hydroxy-tetrahydrodipicolinate reductase: X808_10470. Alternatively: 2,3,4,5-Tetrahydrodipicolinate + NADP+ + H2O <=> (2S,4S)-4-Hydroxy-2,3,4,5-tetrahydrodipicolinate + NADPH + H+ (R04199, EC 1.17.1.8). Catalysed by 4-hydroxy-tetrahydrodipicolinate reductase: X808_10470.
5) 2,3,4,5-Tetrahydrodipicolinate => N-Succinyl-2-L-amino-6-oxoheptanedioate. Succinyl-CoA + 2,3,4,5-Tetrahydrodipicolinate + H2O <=> CoA + N-Succinyl-2-L-amino-6-oxoheptanedioate (R04365, EC 2.3.1.117). Catalysed by 2,3,4,5-tetrahydropyridine-2,6-dicarboxylate N-succinyltransferase: X808_1830.
6) N-Succinyl-2-L-amino-6-oxoheptanedioate => N-Succinyl-LL-2,6-diaminoheptanedioate. N-Succinyl-LL-2,6-diaminoheptanedioate + 2-Oxoglutarate <=> N-Succinyl-2-L-amino-6-oxoheptanedioate + L-Glutamate (R04475, EC 2.6.1.17). Catalysed by acetylornithine/N-succinyldiaminopimelate aminotransferase: X808_15420.
7) N-Succinyl-LL-2,6-diaminoheptanedioate => LL-2,6-Diaminoheptanedioate. N-Succinyl-LL-2,6-diaminoheptanedioate + H2O <=> Succinate + LL-2,6-Diaminoheptanedioate (R02734, EC 3.5.1.18). Catalysed by succinyl-diaminopimelate desuccinylase: X808_18790.
8) LL-2,6-Diaminoheptanedioate <=> meso-2,6-Diaminoheptanedioate (R02735, EC 5.1.1.7). Catalysed by diaminopimelate epimerase: X808_1410.
9) meso-2,6-Diaminoheptanedioate => L-Lysine. meso-2,6-Diaminoheptanedioate <=> L-Lysine + CO2 (R00451, EC 4.1.1.20). Catalysed by diaminopimelate decarboxylase: X808_20590.

Methionine biosynthesis, aspartate => homoserine => methionine (module M00017, complete in this genome):
1) L-Aspartate => 4-Phospho-L-aspartate. Reaction R00480 (X808_11510, X808_15770), as in step 1 of module M00016.
2) 4-Phospho-L-aspartate => L-Aspartate 4-semialdehyde. Reaction R02291 (X808_13370), as in step 2 of module M00016.
3) L-Aspartate 4-semialdehyde => L-Homoserine. L-Homoserine + NAD+ <=> L-Aspartate 4-semialdehyde + NADH + H+ (R01773, EC 1.1.1.3). Catalysed by bifunctional aspartokinase / homoserine dehydrogenase 1: X808_15770. Alternatively: L-Homoserine + NADP+ <=> L-Aspartate 4-semialdehyde + NADPH + H+ (R01775, EC 1.1.1.3). Catalysed by bifunctional aspartokinase / homoserine dehydrogenase 1: X808_15770.
4) L-Homoserine => O-Succinyl-L-homoserine. Succinyl-CoA + L-Homoserine <=> CoA + O-Succinyl-L-homoserine (R01777, EC 2.3.1.46). Catalysed by homoserine O-acetyltransferase/O-succinyltransferase: X808_12340.
5) O-Succinyl-L-homoserine => L-Cystathionine. O-Succinyl-L-homoserine + L-Cysteine <=> L-Cystathionine + Succinate (R03260, EC 2.5.1.48). Catalysed by cystathionine gamma-synthase: X808_10460.
6) From the product of step 3: L-Homoserine => O-Phospho-L-homoserine. ATP + L-Homoserine <=> ADP + O-Phospho-L-homoserine (R01771, EC 2.7.1.39). Catalysed by homoserine kinase: X808_15780.
7) O-Phospho-L-homoserine => L-Cystathionine. Reaction R13363. No gene is listed for this step.
8) L-Cystathionine => L-Homocysteine. L-Cystathionine + H2O <=> L-Homocysteine + Ammonia + Pyruvate (R01286, EC 4.4.1.13). Catalysed by cysteine-S-conjugate beta-lyase: X808_14280.
9) L-Homocysteine => L-Methionine. 5-Methyltetrahydropteroyltri-L-glutamate + L-Homocysteine <=> Tetrahydropteroyltri-L-glutamate + L-Methionine (R04405, EC 2.1.1.14). Catalysed by 5-methyltetrahydropteroyltriglutamate--homocysteine methyltransferase: X808_5330.

Histidine biosynthesis, PRPP => histidine (module M00026, complete in this genome):
1) 5-Phospho-alpha-D-ribose 1-diphosphate => 1-(5-Phospho-D-ribosyl)-ATP. 1-(5-Phospho-D-ribosyl)-ATP + Diphosphate <=> ATP + 5-Phospho-alpha-D-ribose 1-diphosphate (R01071, EC 2.4.2.17). Catalysed by ATP phosphoribosyltransferase: X808_2500.
2) 1-(5-Phospho-D-ribosyl)-ATP => Phosphoribosyl-AMP. 1-(5-Phospho-D-ribosyl)-ATP + H2O <=> Phosphoribosyl-AMP + Diphosphate (R04035, EC 3.6.1.31). Catalysed by phosphoribosyl-AMP cyclohydrolase / phosphoribosyl-ATP pyrophosphohydrolase: X808_2590.
3) Phosphoribosyl-AMP => 5-(5-Phospho-D-ribosylaminoformimino)-1-(5-phosphoribosyl)-imidazole-4-carboxamide. Phosphoribosyl-AMP + H2O <=> 5-(5-Phospho-D-ribosylaminoformimino)-1-(5-phosphoribosyl)-imidazole-4-carboxamide (R04037, EC 3.5.4.19). Catalysed by phosphoribosyl-AMP cyclohydrolase / phosphoribosyl-ATP pyrophosphohydrolase: X808_2590.
4) 5-(5-Phospho-D-ribosylaminoformimino)-1-(5-phosphoribosyl)-imidazole-4-carboxamide <=> N-(5'-Phospho-D-1'-ribulosylformimino)-5-amino-1-(5''-phospho-D-ribosyl)-4-imidazolecarboxamide (R04640, EC 5.3.1.16). Catalysed by phosphoribosylformimino-5-aminoimidazole carboxamide ribotide isomerase: X808_2560.
5) N-(5'-Phospho-D-1'-ribulosylformimino)-5-amino-1-(5''-phospho-D-ribosyl)-4-imidazolecarboxamide => D-erythro-1-(Imidazol-4-yl)glycerol 3-phosphate. N-(5'-Phospho-D-1'-ribulosylformimino)-5-amino-1-(5''-phospho-D-ribosyl)-4-imidazolecarboxamide + L-Glutamine <=> D-erythro-1-(Imidazol-4-yl)glycerol 3-phosphate + 1-(5'-Phosphoribosyl)-5-amino-4-imidazolecarboxamide + L-Glutamate (R04558, EC 4.3.2.10). Catalysed by imidazole glycerol-phosphate synthase subunit HisF: X808_2570; imidazole glycerol-phosphate synthase subunit HisH: X808_2550.
6) D-erythro-1-(Imidazol-4-yl)glycerol 3-phosphate => 3-(Imidazol-4-yl)-2-oxopropyl phosphate. D-erythro-1-(Imidazol-4-yl)glycerol 3-phosphate <=> 3-(Imidazol-4-yl)-2-oxopropyl phosphate + H2O (R03457, EC 4.2.1.19). Catalysed by imidazoleglycerol-phosphate dehydratase / histidinol-phosphatase: X808_2530.
7) 3-(Imidazol-4-yl)-2-oxopropyl phosphate => L-Histidinol phosphate. L-Histidinol phosphate + 2-Oxoglutarate <=> 3-(Imidazol-4-yl)-2-oxopropyl phosphate + L-Glutamate (R03243, EC 2.6.1.9). Catalysed by histidinol-phosphate aminotransferase: X808_2520, X808_9730.
8) L-Histidinol phosphate => L-Histidinol. L-Histidinol phosphate + H2O <=> L-Histidinol + Orthophosphate (R03013, EC 3.1.3.15). Catalysed by imidazoleglycerol-phosphate dehydratase / histidinol-phosphatase: X808_2530.
9) L-Histidinol => L-Histidinal. L-Histidinol + NAD+ <=> L-Histidinal + NADH + H+ (R03012, EC 1.1.1.23). Catalysed by histidinol dehydrogenase: X808_2510.
10) L-Histidinal => L-Histidine. L-Histidinal + H2O + NAD+ <=> L-Histidine + NADH + H+ (R01163, EC 1.1.1.23). Catalysed by histidinol dehydrogenase: X808_2510.

Shikimate pathway, phosphoenolpyruvate + erythrose-4P => chorismate (module M00022, complete in this genome):
1) Phosphoenolpyruvate + D-Erythrose 4-phosphate => 2-Dehydro-3-deoxy-D-arabino-heptonate 7-phosphate. Phosphoenolpyruvate + D-Erythrose 4-phosphate + H2O <=> 2-Dehydro-3-deoxy-D-arabino-heptonate 7-phosphate + Orthophosphate (R01826, EC 2.5.1.54). Catalysed by 3-deoxy-7-phosphoheptulonate synthase: X808_10300, X808_5880.
2) 2-Dehydro-3-deoxy-D-arabino-heptonate 7-phosphate => 3-Dehydroquinate. 2-Dehydro-3-deoxy-D-arabino-heptonate 7-phosphate <=> 3-Dehydroquinate + Orthophosphate (R03083, EC 4.2.3.4). Catalysed by 3-dehydroquinate synthase: X808_6170.
3) 3-Dehydroquinate => 3-Dehydroshikimate. 3-Dehydroquinate <=> 3-Dehydroshikimate + H2O (R03084, EC 4.2.1.10). Catalysed by 3-dehydroquinate dehydratase II: X808_1820.
4) 3-Dehydroshikimate => Shikimate. Shikimate + NADP+ <=> 3-Dehydroshikimate + NADPH + H+ (R02413, EC 1.1.1.25). Catalysed by shikimate dehydrogenase: X808_16520.
5) Shikimate => Shikimate 3-phosphate. ATP + Shikimate <=> ADP + Shikimate 3-phosphate (R02412, EC 2.7.1.71). Catalysed by shikimate kinase: X808_6160.
6) Shikimate 3-phosphate => 5-O-(1-Carboxyvinyl)-3-phosphoshikimate. Phosphoenolpyruvate + Shikimate 3-phosphate <=> Orthophosphate + 5-O-(1-Carboxyvinyl)-3-phosphoshikimate (R03460, EC 2.5.1.19). Catalysed by 3-phosphoshikimate 1-carboxyvinyltransferase: X808_9740.
7) 5-O-(1-Carboxyvinyl)-3-phosphoshikimate => Chorismate. 5-O-(1-Carboxyvinyl)-3-phosphoshikimate <=> Chorismate + Orthophosphate (R01714, EC 4.2.3.5). Catalysed by chorismate synthase: X808_11730.

Tryptophan biosynthesis, chorismate => tryptophan (module M00023, complete in this genome):
1) Chorismate => Anthranilate. Chorismate + Ammonia <=> Anthranilate + Pyruvate + H2O (R00985, EC 4.1.3.27). Catalysed by anthranilate synthase component I: X808_5080; anthranilate synthase component II: X808_5070. Alternatively: Chorismate + L-Glutamine <=> Anthranilate + Pyruvate + L-Glutamate (R00986, EC 4.1.3.27). Catalysed by anthranilate synthase component I: X808_5080; anthranilate synthase component II: X808_5070.
2) Anthranilate => N-(5-Phospho-D-ribosyl)anthranilate. N-(5-Phospho-D-ribosyl)anthranilate + Diphosphate <=> Anthranilate + 5-Phospho-alpha-D-ribose 1-diphosphate (R01073, EC 2.4.2.18). Catalysed by anthranilate phosphoribosyltransferase: X808_5050.
3) N-(5-Phospho-D-ribosyl)anthranilate <=> 1-(2-Carboxyphenylamino)-1-deoxy-D-ribulose 5-phosphate (R03509, EC 5.3.1.24). Catalysed by indole-3-glycerol phosphate synthase / phosphoribosylanthranilate isomerase: X808_8200.
4) 1-(2-Carboxyphenylamino)-1-deoxy-D-ribulose 5-phosphate => Indoleglycerol phosphate. 1-(2-Carboxyphenylamino)-1-deoxy-D-ribulose 5-phosphate <=> Indoleglycerol phosphate + CO2 + H2O (R03508, EC 4.1.1.48). Catalysed by indole-3-glycerol phosphate synthase / phosphoribosylanthranilate isomerase: X808_8200.
5) Indoleglycerol phosphate => L-Tryptophan. L-Serine + Indoleglycerol phosphate <=> L-Tryptophan + D-Glyceraldehyde 3-phosphate + H2O (R02722, EC 4.2.1.20). Catalysed by tryptophan synthase alpha chain: X808_12270; tryptophan synthase beta chain: X808_12280.

Glycolysis, core module involving three-carbon compounds (module M00002, complete in this genome):
1) Glycerone phosphate <=> D-Glyceraldehyde 3-phosphate. D-Glyceraldehyde 3-phosphate <=> Glycerone phosphate (R01015, EC 5.3.1.1). Catalysed by triosephosphate isomerase (TIM): X808_18270.
2) D-Glyceraldehyde 3-phosphate <=> 3-Phospho-D-glyceroyl phosphate. D-Glyceraldehyde 3-phosphate + Orthophosphate + NAD+ <=> 3-Phospho-D-glyceroyl phosphate + NADH + H+ (R01061, EC 1.2.1.12). Catalysed by glyceraldehyde 3-phosphate dehydrogenase (phosphorylating): X808_11780.
3) 3-Phospho-D-glyceroyl phosphate <=> 3-Phospho-D-glycerate. ATP + 3-Phospho-D-glycerate <=> ADP + 3-Phospho-D-glyceroyl phosphate (R01512, EC 2.7.2.3). Catalysed by phosphoglycerate kinase: X808_6220.
4) 3-Phospho-D-glycerate <=> 2-Phospho-D-glycerate. 2-Phospho-D-glycerate <=> 3-Phospho-D-glycerate (R01518, EC 5.4.2.11). Catalysed by 2,3-bisphosphoglycerate-dependent phosphoglycerate mutase: X808_12480.
5) 2-Phospho-D-glycerate <=> Phosphoenolpyruvate. 2-Phospho-D-glycerate <=> Phosphoenolpyruvate + H2O (R00658, EC 4.2.1.11). Catalysed by enolase 1/2/3: X808_6720.
6) Phosphoenolpyruvate => Pyruvate. ATP + Pyruvate <=> ADP + Phosphoenolpyruvate (R00200, EC 2.7.1.40). Catalysed by pyruvate kinase: X808_5860.

Ornithine biosynthesis, glutamate => ornithine (module M00028, complete in this genome):
1) L-Glutamate => N-Acetyl-L-glutamate. Acetyl-CoA + L-Glutamate <=> CoA + N-Acetyl-L-glutamate (R00259, EC 2.3.1.1). Catalysed by amino-acid N-acetyltransferase: X808_10380.
2) N-Acetyl-L-glutamate => N-Acetyl-L-glutamate 5-phosphate. ATP + N-Acetyl-L-glutamate <=> ADP + N-Acetyl-L-glutamate 5-phosphate (R02649, EC 2.7.2.8). Catalysed by acetylglutamate kinase: X808_15430.
3) N-Acetyl-L-glutamate 5-phosphate => N-Acetyl-L-glutamate 5-semialdehyde. N-Acetyl-L-glutamate 5-semialdehyde + Orthophosphate + NADP+ <=> N-Acetyl-L-glutamate 5-phosphate + NADPH + H+ (R03443, EC 1.2.1.38). Catalysed by N-acetyl-gamma-glutamyl-phosphate reductase: X808_15440.
4) N-Acetyl-L-glutamate 5-semialdehyde => N-Acetylornithine. N-Acetylornithine + 2-Oxoglutarate <=> N-Acetyl-L-glutamate 5-semialdehyde + L-Glutamate (R02283, EC 2.6.1.11). Catalysed by acetylornithine/N-succinyldiaminopimelate aminotransferase: X808_15420.
5) N-Acetylornithine => L-Ornithine. N-Acetylornithine + H2O <=> Acetate + L-Ornithine (R00669, EC 3.5.1.16). Catalysed by acetylornithine deacetylase: X808_17120.

Pentose phosphate pathway, non-oxidative phase, fructose-6P => ribose-5P (module M00007, complete in this genome):
1) D-Fructose 6-phosphate + D-Glyceraldehyde 3-phosphate <=> D-Erythrose 4-phosphate + D-Xylulose 5-phosphate (R01067, EC 2.2.1.1). Catalysed by transketolase: X808_14230.
2) D-Erythrose 4-phosphate + D-Fructose 6-phosphate <=> Sedoheptulose 7-phosphate + D-Glyceraldehyde 3-phosphate. Sedoheptulose 7-phosphate + D-Glyceraldehyde 3-phosphate <=> D-Erythrose 4-phosphate + D-Fructose 6-phosphate (R08575, EC 2.2.1.2). Catalysed by transaldolase: X808_3960.
3) Sedoheptulose 7-phosphate + D-Glyceraldehyde 3-phosphate <=> D-Ribose 5-phosphate + D-Xylulose 5-phosphate (R01641, EC 2.2.1.1). Catalysed by transketolase: X808_14230.
4) D-Xylulose 5-phosphate <=> D-Ribulose 5-phosphate. D-Ribulose 5-phosphate <=> D-Xylulose 5-phosphate (R01529, EC 5.1.3.1). Catalysed by ribulose-phosphate 3-epimerase: X808_18360.
5) D-Ribulose 5-phosphate <=> D-Ribose 5-phosphate. D-Ribose 5-phosphate <=> D-Ribulose 5-phosphate (R01056, EC 5.3.1.6). Catalysed by ribose 5-phosphate isomerase A: X808_3210.

Serine biosynthesis, glycerate-3P => serine (module M00020, complete in this genome):
1) 3-Phospho-D-glycerate <=> 3-Phosphonooxypyruvate. 3-Phospho-D-glycerate + NAD+ <=> 3-Phosphonooxypyruvate + NADH + H+ (R01513, EC 1.1.1.95). Catalysed by D-3-phosphoglycerate dehydrogenase / 2-oxoglutarate reductase: X808_3220.
2) 3-Phosphonooxypyruvate <=> O-Phospho-L-serine. O-Phospho-L-serine + 2-Oxoglutarate <=> 3-Phosphonooxypyruvate + L-Glutamate (R04173, EC 2.6.1.52). Catalysed by phosphoserine aminotransferase: X808_9790.
3) O-Phospho-L-serine => L-Serine. O-Phospho-L-serine + H2O <=> L-Serine + Orthophosphate (R00582, EC 3.1.3.3). Catalysed by phosphoserine phosphatase: X808_16600.

Citrate cycle, first carbon oxidation, oxaloacetate => 2-oxoglutarate (module M00010, complete in this genome):
1) Oxaloacetate + Acetyl-CoA => Citrate. Citrate + CoA <=> Acetyl-CoA + H2O + Oxaloacetate (R00351, EC 2.3.3.1). Catalysed by citrate synthase: X808_10670.
2) Citrate => Isocitrate. Citrate <=> cis-Aconitate + H2O (R01325, EC 4.2.1.3). Catalysed by aconitate hydratase 2 / 2-methylisocitrate dehydratase: X808_10650. Then: Isocitrate <=> cis-Aconitate + H2O (R01900, EC 4.2.1.3). Catalysed by aconitate hydratase 2 / 2-methylisocitrate dehydratase: X808_10650. Alternatively: Citrate <=> Isocitrate (R01324, EC 4.2.1.3). Catalysed by aconitate hydratase 2 / 2-methylisocitrate dehydratase: X808_10650.
3) Isocitrate => 2-Oxoglutarate. Isocitrate + NADP+ <=> Oxalosuccinate + NADPH + H+ (R01899, EC 1.1.1.42). Catalysed by isocitrate dehydrogenase: X808_10660. Then: Oxalosuccinate <=> 2-Oxoglutarate + CO2 (R00268, EC 1.1.1.42). Catalysed by isocitrate dehydrogenase: X808_10660. Alternatively: Isocitrate + NADP+ <=> 2-Oxoglutarate + CO2 + NADPH + H+ (R00267, EC 1.1.1.42). Catalysed by isocitrate dehydrogenase: X808_10660.

Proline biosynthesis, glutamate => proline (module M00015, complete in this genome):
1) L-Glutamate => L-Glutamyl 5-phosphate. ATP + L-Glutamate <=> ADP + L-Glutamyl 5-phosphate (R00239, EC 2.7.2.11). Catalysed by glutamate 5-kinase: X808_7950.
2) L-Glutamyl 5-phosphate => L-Glutamate 5-semialdehyde. L-Glutamate 5-semialdehyde + Orthophosphate + NADP+ <=> L-Glutamyl 5-phosphate + NADPH + H+ (R03313, EC 1.2.1.41). Catalysed by glutamate-5-semialdehyde dehydrogenase: X808_19040.
3) L-Glutamate 5-semialdehyde => (S)-1-Pyrroline-5-carboxylate. L-Glutamate 5-semialdehyde <=> (S)-1-Pyrroline-5-carboxylate + H2O (R03314). Non-enzymatic.
4) (S)-1-Pyrroline-5-carboxylate => L-Proline. L-Proline + NADP+ <=> (S)-1-Pyrroline-5-carboxylate + NADPH + H+ (R01251, EC 1.5.1.2). Catalysed by pyrroline-5-carboxylate reductase: X808_17080.

Arginine biosynthesis, ornithine => arginine (module M00844, complete in this genome):
1) Carbamoyl phosphate + L-Ornithine => L-Citrulline. Carbamoyl phosphate + L-Ornithine <=> Orthophosphate + L-Citrulline (R01398, EC 2.1.3.3). Catalysed by ornithine carbamoyltransferase: X808_18520.
2) L-Citrulline + L-Aspartate => N-(L-Arginino)succinate. ATP + L-Citrulline + L-Aspartate <=> AMP + Diphosphate + N-(L-Arginino)succinate (R01954, EC 6.3.4.5). Catalysed by argininosuccinate synthase: X808_13150.
3) N-(L-Arginino)succinate => L-Arginine + Fumarate. N-(L-Arginino)succinate <=> Fumarate + L-Arginine (R01086, EC 4.3.2.1). Catalysed by argininosuccinate lyase: X808_16800.

Cysteine biosynthesis, serine => cysteine (module M00021, complete in this genome):
1) L-Serine => O-Acetyl-L-serine. L-Serine + Acetyl-CoA <=> O-Acetyl-L-serine + CoA (R00586, EC 2.3.1.30). Catalysed by serine O-acetyltransferase: X808_18040.
2) O-Acetyl-L-serine + Hydrogen sulfide => L-Cysteine. O-Acetyl-L-serine + Hydrogen sulfide <=> L-Cysteine + Acetate (R00897, EC 2.5.1.47). Catalysed by cysteine synthase: X808_15300.

Phenylalanine biosynthesis, chorismate => phenylpyruvate => phenylalanine (module M00024, partly present):
1) Chorismate <=> Prephenate (R01715, EC 5.4.99.5). Catalysed by chorismate mutase / prephenate dehydratase: X808_4920; chorismate mutase / prephenate dehydrogenase: X808_5890.
2) Prephenate => Phenylpyruvate. Prephenate <=> Phenylpyruvate + H2O + CO2 (R01373, EC 4.2.1.51). Catalysed by chorismate mutase / prephenate dehydratase: X808_4920.
3) Phenylpyruvate => L-Phenylalanine. L-Phenylalanine + 2-Oxoglutarate <=> Phenylpyruvate + L-Glutamate (R00694, EC 2.6.1.1, 2.6.1.9). Catalysed by aspartate aminotransferase: X808_10800; histidinol-phosphate aminotransferase: X808_2520, X808_9730.

Tyrosine biosynthesis, chorismate => HPP => tyrosine (module M00025, partly present):
1) Chorismate => Prephenate. Reaction R01715 (X808_4920, X808_5890), as in step 1 of module M00024.
2) Prephenate => 3-(4-Hydroxyphenyl)pyruvate. Prephenate + NAD+ <=> 3-(4-Hydroxyphenyl)pyruvate + CO2 + NADH + H+ (R01728, EC 1.3.1.12). Catalysed by chorismate mutase / prephenate dehydrogenase: X808_5890.
3) 3-(4-Hydroxyphenyl)pyruvate => L-Tyrosine. L-Tyrosine + 2-Oxoglutarate <=> 3-(4-Hydroxyphenyl)pyruvate + L-Glutamate (R00734, EC 2.6.1.1, 2.6.1.9). Catalysed by aspartate aminotransferase: X808_10800; histidinol-phosphate aminotransferase: X808_2520, X808_9730.

Isoleucine biosynthesis, pyruvate => 2-oxobutanoate (module M00535, partly present):
1) Pyruvate => (R)-2-Methylmalate. Reaction R07399. No gene is listed for this step.
2) (R)-2-Methylmalate => 2-Methylmaleate. (R)-2-Methylmalate <=> 2-Methylmaleate + H2O (R03896, EC 4.2.1.35). Catalysed by 3-isopropylmalate/(R)-2-methylmalate dehydratase large subunit: X808_4180; 3-isopropylmalate/(R)-2-methylmalate dehydratase small subunit: X808_4170.
3) 2-Methylmaleate => D-erythro-3-Methylmalate. 2-Methylmaleate + H2O <=> D-erythro-3-Methylmalate (R03898, EC 4.2.1.35). Catalysed by 3-isopropylmalate/(R)-2-methylmalate dehydratase large subunit: X808_4180; 3-isopropylmalate/(R)-2-methylmalate dehydratase small subunit: X808_4170.
4) D-erythro-3-Methylmalate => 2-Oxobutanoate. 2-Oxobutanoate + CO2 + NADH + H+ <=> D-erythro-3-Methylmalate + NAD+ (R00994, EC 1.1.1.85). Catalysed by 3-isopropylmalate dehydrogenase: X808_11820.

Cysteine biosynthesis, methionine => cysteine (module M00609, partly present):
1) L-Methionine => S-Adenosyl-L-methionine. Orthophosphate + Diphosphate + S-Adenosyl-L-methionine <=> ATP + L-Methionine + H2O (R00177, EC 2.5.1.6). Catalysed by S-adenosylmethionine synthetase: X808_6440.
2) S-Adenosyl-L-methionine => S-Adenosyl-L-homocysteine. Reaction R10404. No gene is listed for this step.
3) S-Adenosyl-L-homocysteine => S-Ribosyl-L-homocysteine. S-Adenosyl-L-homocysteine + H2O <=> S-Ribosyl-L-homocysteine + Adenine (R00194, EC 3.2.2.9). Catalysed by adenosylhomocysteine nucleosidase: X808_19560.
4) S-Ribosyl-L-homocysteine => L-Homocysteine. S-Ribosyl-L-homocysteine <=> (S)-4,5-Dihydroxypentane-2,3-dione + L-Homocysteine (R01291, EC 4.4.1.21). Catalysed by S-ribosylhomocysteine lyase: X808_16710.
5) L-Homocysteine => L-Cystathionine. Reaction R10305. No gene is listed for this step.
6) L-Cystathionine => L-Cysteine. Reaction R01001. No gene is listed for this step.

Formaldehyde assimilation, ribulose monophosphate pathway (module M00345, partly present):
1) D-Ribulose 5-phosphate + Formaldehyde <=> D-arabino-Hex-3-ulose 6-phosphate. Reaction R05338. No gene is listed for this step.
2) D-arabino-Hex-3-ulose 6-phosphate <=> D-Fructose 6-phosphate. Reaction R05339. No gene is listed for this step.
3) D-Fructose 6-phosphate <=> D-Fructose 1,6-bisphosphate. ATP + D-Fructose 6-phosphate <=> ADP + D-Fructose 1,6-bisphosphate (R00756, EC 2.7.1.11). Catalysed by 6-phosphofructokinase 1: X808_7060.
4) D-Fructose 1,6-bisphosphate <=> D-Glyceraldehyde 3-phosphate. D-Fructose 1,6-bisphosphate <=> Glycerone phosphate + D-Glyceraldehyde 3-phosphate (R01068, EC 4.1.2.13). Catalysed by fructose-bisphosphate aldolase, class II: X808_6230.

Further reactions:
  N-Acetyl-L-citrulline => L-Citrulline. N-Acetyl-L-citrulline + H2O <=> Acetate + L-Citrulline (R09107, EC 3.5.1.16). Catalysed by acetylornithine deacetylase: X808_17120.
  L-Threonine => 2-Oxobutanoate. L-Threonine <=> 2-Oxobutanoate + Ammonia (R00996, EC 4.3.1.19). Catalysed by threonine dehydratase: X808_3190.
  O-Phospho-L-homoserine => L-Threonine. O-Phospho-L-homoserine + H2O <=> L-Threonine + Orthophosphate (R01466, EC 4.2.3.1). Catalysed by threonine synthase: X808_2430.
  L-Arogenate => L-Phenylalanine. L-Arogenate <=> L-Phenylalanine + H2O + CO2 (R00691, EC 4.2.1.51). Catalysed by chorismate mutase / prephenate dehydratase: X808_4920.
  D-Ribose 5-phosphate => 5-Phospho-alpha-D-ribose 1-diphosphate. ATP + D-Ribose 5-phosphate <=> AMP + 5-Phospho-alpha-D-ribose 1-diphosphate (R01049, EC 2.7.6.1). Catalysed by ribose-phosphate pyrophosphokinase: X808_8560.
  L-Aspartate 4-semialdehyde => L-2,4-Diaminobutanoate. L-Glutamate + L-Aspartate 4-semialdehyde <=> 2-Oxoglutarate + L-2,4-Diaminobutanoate (R06977, EC 2.6.1.76). Catalysed by diaminobutyrate-2-oxoglutarate transaminase: X808_2190.
  3-Methyl-2-oxobutanoic acid => alpha-Isopropylmalate. alpha-Isopropylmalate + CoA <=> Acetyl-CoA + 3-Methyl-2-oxobutanoic acid + H2O (R01213, EC 2.3.3.13). Catalysed by 2-isopropylmalate synthase: X808_13870.
  alpha-Isopropylmalate => (2R,3S)-3-Isopropylmalate. (2R,3S)-3-Isopropylmalate <=> alpha-Isopropylmalate (R10170, EC 4.2.1.33). Catalysed by 3-isopropylmalate/(R)-2-methylmalate dehydratase large subunit: X808_4180; 3-isopropylmalate/(R)-2-methylmalate dehydratase small subunit: X808_4170.
  (2R,3S)-3-Isopropylmalate => 4-Methyl-2-oxopentanoate. (2R,3S)-3-Isopropylmalate + NAD+ <=> 4-Methyl-2-oxopentanoate + CO2 + NADH + H+ (R10052, EC 1.1.1.85). Catalysed by 3-isopropylmalate dehydrogenase: X808_11820.
  L-Aspartate <=> Oxaloacetate. L-Aspartate + 2-Oxoglutarate <=> Oxaloacetate + L-Glutamate (R00355, EC 2.6.1.1). Catalysed by aspartate aminotransferase: X808_10800.
  L-Aspartate => L-Asparagine. ATP + L-Aspartate + Ammonia <=> AMP + Diphosphate + L-Asparagine (R00483, EC 6.3.1.1). Catalysed by aspartate--ammonia ligase: X808_130.
  L-Glutamate => L-Glutamine. ATP + L-Glutamate + Ammonia <=> ADP + Orthophosphate + L-Glutamine (R00253, EC 6.3.1.2). Catalysed by glutamine synthetase: X808_19390.
  Glycine <=> L-Serine. 5,10-Methylenetetrahydrofolate + Glycine + H2O <=> Tetrahydrofolate + L-Serine (R00945, EC 2.1.2.1). Catalysed by glycine hydroxymethyltransferase: X808_5340.
  L-Serine => Pyruvate. L-Serine <=> Pyruvate + Ammonia (R00220, EC 4.3.1.17, 4.3.1.19). Catalysed by L-serine dehydratase: X808_7380; threonine dehydratase: X808_3190.
  2-Oxoglutarate <=> L-Glutamate. L-Alanine + 2-Oxoglutarate <=> Pyruvate + L-Glutamate (R00258, EC 2.6.1.2). Catalysed by alanine-synthesizing transaminase: X808_15630.
  (S)-1-Pyrroline-5-carboxylate => L-Proline. L-Proline + NAD+ <=> (S)-1-Pyrroline-5-carboxylate + NADH + H+ (R01248, EC 1.5.1.2). Catalysed by pyrroline-5-carboxylate reductase: X808_17080.
  O-Phospho-L-serine => L-Cysteine. O-Phospho-L-serine + Hydrogen sulfide <=> L-Cysteine + Orthophosphate (R07274, EC 2.5.1.47). Catalysed by cysteine synthase: X808_15300.
  L-Histidinol => L-Histidine. L-Histidinol + 2 NAD+ + H2O <=> L-Histidine + 2 NADH + 2 H+ (R01158, EC 1.1.1.23). Catalysed by histidinol dehydrogenase: X808_2510.
  L-Leucine <=> 4-Methyl-2-oxopentanoate. L-Leucine + 2-Oxoglutarate <=> 4-Methyl-2-oxopentanoate + L-Glutamate (R01090, EC 2.6.1.42). Catalysed by branched-chain amino acid aminotransferase: X808_5940.

Modules complete in this genome:
  Valine/isoleucine biosynthesis, pyruvate => valine / 2-oxobutanoate => isoleucine (M00019)
  Serine biosynthesis, glycerate-3P => serine (M00020)
  Cysteine biosynthesis, serine => cysteine (M00021)
  Shikimate pathway, phosphoenolpyruvate + erythrose-4P => chorismate (M00022)
  Tryptophan biosynthesis, chorismate => tryptophan (M00023)
  Histidine biosynthesis, PRPP => histidine (M00026)
  Ornithine biosynthesis, glutamate => ornithine (M00028)
  Citrate cycle, first carbon oxidation, oxaloacetate => 2-oxoglutarate (M00010)
  Glycolysis, core module involving three-carbon compounds (M00002)
  PRPP biosynthesis, ribose-5P => PRPP (M00005)
  Pentose phosphate pathway, non-oxidative phase, fructose-6P => ribose-5P (M00007)
  Proline biosynthesis, glutamate => proline (M00015)
  Lysine biosynthesis, succinyl-DAP pathway, aspartate => lysine (M00016)
  Methionine biosynthesis, aspartate => homoserine => methionine (M00017)
  Threonine biosynthesis, aspartate => homoserine => threonine (M00018)
  Isoleucine biosynthesis, threonine => 2-oxobutanoate => isoleucine (M00570)
  Leucine biosynthesis, 2-oxoisovalerate => 2-oxoisocaproate (M00432)
  Arginine biosynthesis, ornithine => arginine (M00844)
